One subsystem of 1207470.4 (emmamglass/PATHGENN), a genome-scale metabolic model of Streptococcus pyogenes M1 476: 9 reactions and 10 genes.
The model file names no subsystems; reactions are grouped by the subsystem or pathway that their identifiers have in BiGG, VMH, KEGG or MetaCyc, so a group may be only a fragment of its pathway.
Identifiers like psyt:DSAG12_03462 are KEGG genes, often of other species, which seem to stand in for this genome's matching genes.

1. 5-fluorouridine:phosphate alpha-D-ribosyltransferase, EC 2.4.2.3
   5-FU + Ribose 1-phosphate -> 5-Fluorouridine + Phosphate  (cytosol)
   Genes: psyt:DSAG12_03462 or spy:SPy_1869

2. ATP:5-fluorouridine 5'-phosphotransferase, EC 2.7.1.48
   ATP + 5-Fluorouridine <-> 5-Fluorouridine monophosphate + ADP + H+  (cytosol)
   Genes: spy:SPy_1368

3. 6-Methylthiopurine 5'-Monophosphate Ribonucleotide:Diphosphate Phospho-D-Ribosyltransferase, EC 2.4.2.8
   6-Methylmercaptopurine + PRPP <-> 6-Methylthioinosine-5'-monophosphate + PPi + H+  (cytosol)
   Genes: spz:M5005_Spy0012

4. 6-Thioinosine 5'-Monophosphate:Diphosphate Phospho-D-Ribosyltransferase, EC 2.4.2.8
   Mercaptopurine + PRPP <-> 6-Thioinosine 5'-monophosphate + PPi + H+  (cytosol)
   Genes: spz:M5005_Spy0012

5. 6-thioinosine 5'-monophosphate:NAD+ oxidoreductase, EC 1.1.1.205
   6-Thioinosine 5'-monophosphate + H2O + NAD <-> 6-Thioxanthine 5'-monophosphate + NADH + H+  (cytosol)
   Genes: spy:SPy_2206 or hwa:HQ_2382A

6. 6-Thioxanthine 5'-Monophosphate:L-Glutamine Amido-Ligase (Amp-Forming), EC 6.3.5.2
   H2O + ATP + L-Glutamine + 6-Thioxanthine 5'-monophosphate <-> 6-Thioguanosine monophosphate + PPi + AMP + L-Glutamate + 3 H+  (cytosol)
   Genes: spy:SPy_1204

7. 6-Thioguanosine Monophosphate:Diphosphate Phospho-D-Ribosyltransferase, EC 2.4.2.8
   Thioguanine + PRPP <-> PPi + H+ + 6-Thioguanosine monophosphate  (cytosol)
   Genes: spz:M5005_Spy0012

8. 5'-deoxy-5-fluorocytidine aminohydrolase, EC 3.5.4.5
   5'-Deoxy-5-fluorocytidine + H2O + H+ <-> Doxifluridine + NH3  (cytosol)
   Genes: spz:M5005_Spy0943 or sagp:V193_04415

9. ATP:5-fluorodeoxyuridine 5'-phosphotransferase, EC 2.7.1.21
   Floxuridine + ATP <-> 5-Fluorodeoxyuridine monophosphate + ADP + H+  (cytosol)
   Genes: spy:SPy_1140

Subsystem: Drug metabolism - other enzymes